1263761.3 (emmamglass/PATHGENN), a genome-scale metabolic model of Mycoplasmoides pneumoniae 39443: subsystems with one or two reactions
The model file names no subsystems; reactions are grouped by the subsystem or pathway that their identifiers have in BiGG, VMH, KEGG or MetaCyc, so a group may be only a fragment of its pathway.
Identifiers like mpj:MPNE_0452 are KEGG genes, often of other species, which seem to stand in for this genome's matching genes.

1. Pyruvate Dehydrogenase, EC 1.2.1.-, 1.2.1.M10, 1.2.4.1
   CoA + Pyruvate + NAD ⇌ CO2 + Acetyl-CoA + NADH  (cytosol)
   Genes: mpj:MPNE_0452 or mpn:MPN393 or mpn:MPN392 or mpn:MPN391
Subsystem: pyruvate fermentation to acetate and lactate I

1. Aminomethyltransferase, EC 1.4.4.2, 1.8.1.4, 2.1.2.10
   Glycine + Tetrahydrofolate + NAD ⇌ NH3 + 5-10-Methylenetetrahydrofolate + NADH + CO2  (cytosol)
   Genes: mpj:MPNE_0452
Subsystem: Glyoxylate and dicarboxylate metabolism

1. 2-Oxoglutarate dehydrogenase complex, EC 1.2.1.M9, 1.2.4.2, 1.8.1.4
   2-Oxoglutarate + NAD + CoA ⇌ Succinyl-CoA + NADH + CO2  (cytosol)
   Genes: mpj:MPNE_0452
Subsystem: superpathway of cytosolic glycolysis (plants), pyruvate dehydrogenase and TCA cycle

1. Acrylamidase, EC 3.5.1.4
   Acrylamide + H2O → Acrylate + NH3  (cytosol)
   Genes: lagg:B0E33_10030
Subsystem: Styrene degradation

1. Indole Acetamide Hydrolase, EC 3.5.1.4
   Indole-3-acetamide + H2O → Indoleacetate + NH3  (cytosol)
   Genes: lagg:B0E33_10030
Subsystem: Tryptophan metabolism

1. Probable Enoyl-Coa Hydratase/Isomerase, EC 4.2.1.-, 4.2.1.17, 4.2.1.55
   Crotonyl-CoA + H2O ⇌ (S)-3-Hydroxybutyryl-CoA  (cytosol)
   Genes: dex:HWD60_13890
2. primary_alcohol:NAD+ oxidoreductase, EC 1.1.1.1, 1.1.1.71
   1-Alcohol + NAD ⇌ RCHO + NADH + H+  (cytosol)
   Genes: phb:HYN04_09505
Subsystem: Fatty Acid Degradation

1. 3-Hydroxypropionyl-CoA hydro-lyase, EC 4.2.1.116, 4.2.1.17
   3-Hydroxypropanoyl-CoA ⇌ Acrylyl-CoA + H2O  (cytosol)
   Genes: dex:HWD60_13890
Subsystem: beta-Alanine metabolism

1. Atech2, EC 4.2.1.119, 4.2.1.17, 4.2.1.55
   3-Hydroxybutanoyl-CoA ⇌ H2O + Crotonyl-CoA  (cytosol)
   Genes: dex:HWD60_13890
Subsystem: unsaturated, even numbered fatty acid beta-oxidation

1. Glu-Trna(Gln):L-Glutamine Amido-Ligase(Adp-Forming), EC 6.3.5.7
   L-Glutamine + Glu-tRNA(Gln) + H2O + ATP ⇌ Gln-tRNA(Gln) + ADP + Phosphate + L-Glutamate + H+  (cytosol)
   Genes: dsa:Desal_1564 or mpn:MPN238 or mpn:MPN237
2. Asp-tRNA(Asn):L-glutamine amido-ligase (ADP-forming), EC 6.3.5.6
   Asn-tRNA(Asn) + ADP + Phosphate + L-Glutamate + 2 H+ ⇌ Asp-tRNA(Asn) + H2O + ATP + L-Glutamine  (cytosol)
   Genes: dsa:Desal_1564 or mpn:MPN238 or mpn:MPN237
Subsystem: Aminoacyl-tRNA biosynthesis

1. Acetyl-Coa:Phosphate Acetyltransferase, EC 2.3.1.8
   Phosphate + Acetyl-CoA ⇌ Acetylphosphate + CoA  (cytosol)
   Genes: mpj:MPNE_0501
2. Acetate Kinase (Ec:2.7.2.1), EC 2.7.2.15
   Acetate + ATP ⇌ ADP + Acetylphosphate  (cytosol)
   Genes: mpm:MPNA5330
Subsystem: Taurine and hypotaurine metabolism

1. Trichloroethanol:NAD+ oxidoreductase, EC 1.1.1.1
   Chloral hydrate + NADH + H+ ⇌ Trichloroethanol + H2O + NAD  (cytosol)
   Genes: phb:HYN04_09505
Subsystem: Metabolism of xenobiotics by cytochrome P450

1. cis-3-Chloro-2-propene-1-ol:NAD+ oxidoreductase, EC 1.1.1.1
   cis-3-Chloro-2-propene-1-ol + NAD ⇌ cis-3-Chloroallyl aldehyde + NADH + H+  (cytosol)
   Genes: phb:HYN04_09505
2. Formaldehyde dehydrogenase, EC 1.2.1.46
   Formaldehyde + H2O + NAD ⇌ Formate + NADH + 2 H+  (cytosol)
   Genes: strd:NI25_19920
Subsystem: Chloroalkane and chloroalkene degradation

1. Alcohol:Nad+ Oxidoreductase, EC 1.1.1.1
   (2-Naphthyl)methanol + NAD ⇌ 2-Naphthaldehyde + NADH + H+  (cytosol)
   Genes: phb:HYN04_09505
2. 1-Hydroxymethylnaphthalene:Nad+ Oxidoreductase, EC 1.1.1.1
   1-Naphthalenemethanol + NAD ⇌ 1-Naphthaldehyde + NADH + H+  (cytosol)
   Genes: phb:HYN04_09505
Subsystem: Naphthalene degradation

1. 3,4-Dihydroxyphenylglycolaldehyde Reductase, EC 1.1.1.1
   3,4-Dihydroxymandelaldehyde + NADH + H+ ⇌ 3,4-Dihydroxyphenylethyleneglycol + NAD  (cytosol)
   Genes: phb:HYN04_09505
2. L-Tyrosine Phenol-Lyase (Deaminating; Pyruvate-Forming), EC 4.1.99.2
   H2O + L-Tyrosine → Phenol + NH3 + Pyruvate  (cytosol)
Subsystem: Tyrosine metabolism

1. Retinol Dehydrogenase, EC 1.1.1.1, 1.1.1.105
   Retinol + NAD ⇌ Retinal + NADH + H+  (cytosol)
   Genes: phb:HYN04_09505
Subsystem: Retinol metabolism

1. Complex_II, EC 1.3.5.1
   Succinate + Q ⇌ Fumarate + QH2  (cytosol)
   Genes: lpl:lp_3491
Subsystem: Citrate cycle (TCA cycle)

1. Acylneuraminyl hydrolase, EC 3.2.1.18
   Cerebroside + 5-acetamido-3,5-dideoxy-D-glycero-beta-D-galacto-non-2-ulopyranosonate ⇌ GM4 + H2O  (cytosol)
   Genes: bbp:BBPR_1793
Subsystem: Sphingolipid metabolism

1. UDP-N-acetylmuramoyl-L-alanyl-D-glutamyl-meso-2,6-diaminopimeloyl-D-alanyl-D-alanine synthetase, EC 6.3.2.10, 6.3.2.15
   Ala-Ala + UDP-N-acetylmuramoyl-L-alanyl-D-gamma-glutamyl-meso-2-6-diaminopimelate + ATP ⇌ UDP-N-acetylmuramoyl-L-alanyl-D-glutamyl-6-carboxy-L-lysyl-D-alanyl- D-alanine + ADP + Phosphate + H+  (cytosol)
   Genes: thu:AC731_011185
2. L-2-Aminoadipate:2-oxoglutarate aminotransferase, EC 2.6.1.39
   L-2-Aminoadipate + 2-Oxoglutarate → 2-Oxoadipate + L-Glutamate  (cytosol)
Subsystem: Lysine biosynthesis

1. Udp-N-Acetylmuramoyl-L-Alanyl-D-Glutamyl-L-Lysine:Alanyl-D-Alanine Ligase (Adp-Forming), EC 6.3.2.10
   UDP-N-acetylmuramoyl-L-alanyl-D-glutamyl-L-lysine + ATP + Ala-Ala ⇌ UDP-N-acetylmuramoyl-L-alanyl-D-glutamyl-L-lysyl-D-alanyl-D-alanine + ADP + Phosphate + H+  (cytosol)
   Genes: thu:AC731_011185
Subsystem: Peptidoglycan biosynthesis

1. GDPmannose:dolichyl-phosphate O-beta-D-mannosyltransferase, EC 2.4.1.83
   GDP-mannose + Dolichyl phosphate + H+ ⇌ Dolichyl phosphate D-mannose + GDP  (cytosol)
   Genes: nir:NSED_09940
Subsystem: N-Glycan biosynthesis

1. Phosphoenolpyruvate:glycerone phosphotransferase, EC 2.7.1.121
   Phosphoenolpyruvate + Glycerone → Pyruvate + Glycerone-phosphate  (cytosol)
   Genes: amy:ADJ76_02425
Subsystem: glycerol degradation V

1. Adenylyl-Molybdopterin:Molybdate Molybdate Transferase (Amp-Forming), EC 2.10.1.1
   Molybdate + 5'-O-{[({[(5aR,8R,9aR)-2-amino-4-oxo-6-sulfanyl-7-sulfido-3,5,5a,8,9a,10-hexahydro-4H-pyrano[3,2-g]pteridin-8-yl]methoxy}phosphinato)oxy]phosphinato}adenosine + H+ ⇌ Mo-molybdopterin + H2O + AMP  (cytosol)
   Genes: aai:AARI_04680 or iva:Isova_2221
Subsystem: molybdenum cofactor biosynthesis

1. 2-C-methyl-D-erythritol 2,4-cyclodiphosphate synthase, EC 4.6.1.12
   2-C-methyl-D-erythritol2-4-cyclodiphosphate + CMP → 2-phospho-4--cytidine5-diphospho-2-C-methyl-D-erythritol  (cytosol)
   Genes: tta:Theth_0375
Subsystem: Terpenoid backbone biosynthesis

1. ATP:carbamate phosphotransferase, EC 2.7.2.2
   Carbamate + ATP ⇌ Carbamoylphosphate + ADP  (cytosol)
   Genes: mpn:MPN307 or haxi:HAALTHF_04080n
2. Nitrite Reductase (Nad(P)H), EC 1.7.1.4
   2 H2O + 3 NADP + NH3 → 3 NADPH + 4 H+ + Nitrite  (cytosol)
Subsystem: Nitrogen metabolism

1. rxn07486, EC 2.7.1.69
   L-Ascorbate + Protein N-pros-phosphohistidine ⇌ L-Ascorbate 6-phosphate + Protein histidine  (cytosol)
   Genes: mpn:MPN494 or mpm:MPNA4950 or mpn:MPN496
Subsystem: Ascorbate and aldarate metabolism

1. 1-deoxy-1-imino-D-erythrose 4-phosphate synthase, EC 2.2.1.1
   Aminofructose 6-phosphate + ribose-5-phosphate ⇌ Iminoerythrose 4-phosphate + Sedoheptulose7-phosphate  (cytosol)
   Genes: mpm:MPNA0820
Subsystem: Biosynthesis of ansamycins

1. Protein-N(pai)-phosphohistidine:sugar N(pai)-phosphotransferase, EC 2.7.1.69
   Maltose + Protein N-pros-phosphohistidine ⇌ maltose-6-phosphate + Protein histidine  (cytosol)
   Genes: sply:Q5A_010075
Subsystem: Starch and sucrose metabolism

1. pyridoxine 5'-phosphate synthase, EC 2.6.99.2
   3-Amino-2-oxopropyl phosphate + 1-deoxy-D-xylulose5-phosphate → Pyridoxine phosphate + 2 H2O + Phosphate + H+  (cytosol)
   Genes: tmai:FVE67_08010
Subsystem: Vitamin B6 metabolism

1. ATP:lipoate adenylyltransferase, EC 2.7.7.63
   (R)-Lipoic acid + ATP → PPi + Lipoyl-AMP  (cytosol)
   Genes: mpj:MPNE_0451
2. rxn07585, EC 2.7.7.63
   Lipoyl-AMP + Apoprotein ⇌ Protein N6-(lipoyl)lysine + AMP + 2 H+  (cytosol)
   Genes: mpj:MPNE_0451
Subsystem: Lipoic acid metabolism

1. L-alanine transport via diffusion (extracellular to periplasm)
   L-Alanine [extracellular] → L-Alanine [cytosol]
2. L-aspartate transport via diffusion (extracellular to periplasm)
   L-Aspartate [extracellular] → L-Aspartate [cytosol]
Subsystem: C4 photosynthetic carbon assimilation cycle, NAD-ME type

1. Stearate-[Acyl-Carrier-Protein] Ligase, EC 6.2.1.20
   ocdca + ATP + ACP → Octadecanoyl-ACP + PPi + AMP + 2 H+  (cytosol)
Subsystem: heptadecane biosynthesis

1. 4-hydroxybenzaldehyde dehydrogenase, EC 1.2.1.-
   p-Hydroxybenzaldehyde + NAD(P)+ + H2O → NADH-P-OR-NOP + 2 H+ + 4-Hydroxybenzoate  (cytosol)
Subsystem: 4-coumarate degradation (anaerobic)

1. rxn46094_c, EC 2.7.1.15
   Thyminose + ATP → DEOXY-RIBOSE-5P + ADP + H+  (cytosol)
Subsystem: 2-deoxy-D-ribose degradation I

1. L-cysteine hydrogen-sulfide-lyase (adding HCN), EC 4.4.1.9
   L-Cysteine + HCN → H+ + H2S + L-3-Cyanoalanine  (cytosol)
2. 3-CYANOALANINE-HYDRATASE-RXN, EC 4.2.1.65
   L-3-Cyanoalanine + H2O → L-Asparagine  (cytosol)
Subsystem: Cyanoamino acid metabolism

1. L-Lysine:NAD+ 6-oxidoreductase (deaminating), EC 1.4.1.18
   L-Lysine + H2O + NAD → Allysine + NADH + NH3 + H+  (cytosol)
Subsystem: Tropane, piperidine and pyridine alkaloid biosynthesis

1. rxn44063_c
   NAD + 2-Oxoadipate → NADH + H+ + (3E)-2-oxohex-3-enedioate  (cytosol)
Subsystem: 2-amino-3-carboxymuconate semialdehyde degradation to glutaryl-CoA

1. Deoxyribose-Phosphate Aldolase, EC 4.1.2.4
   DEOXY-RIBOSE-5P → Acetaldehyde + Glyceraldehyde3-phosphate  (cytosol)
Subsystem: 2'-deoxy-alpha-D-ribose 1-phosphate degradation

1. Palmitate:CoA ligase (AMP-forming), EC 6.2.1.3
   ATP + CoA + Palmitate → PPi + AMP + H+ + Palmitoyl-CoA  (cytosol)
Subsystem: Fatty acid biosynthesis

1. RXN-2802
   2 H2O + Acetyl-CoA → Glyoxalate + CoA + 5 H+  (cytosol)
Subsystem: formaldehyde assimilation I (serine pathway)

1. Acyl-Coa:Sn-Glycerol-3-Phosphate 1-O-Acyltransferase, EC 2.3.1.15
   strcoa + Glycerol-3-phosphate → CoA + 1-octadecanoyl-sn-glycerol 3-phosphate  (cytosol)
Subsystem: superpathway of phospholipid biosynthesis I (bacteria)

1. phenol kinase
   Phenol + Phosphate → H2O + Phenylphosphate  (cytosol)
Subsystem: anaerobic aromatic compound degradation (Thauera aromatica)

1. RXN-9458.ce
   2 Fe2+ [extracellular] → 2 Fe2+ [cytosol]
Subsystem: iron reduction and absorption

1. L-Lysine:Pyruvate Aminotransferase
   Pyruvate + L-Lysine → L-Alanine + Allysine  (cytosol)
Subsystem: L-lysine degradation IX

1. Tpnh-Ferredoxin Reductase, EC 1.18.1.2
   2 Reduced-ferredoxins + NADP + H+ → 2 Oxidized-ferredoxins + NADPH  (cytosol)
Subsystem: oxygenic photosynthesis

1. rxn45223_c
   Divinyl chlorophyllide a + 2 ADP + 2 Phosphate + 2 Oxidized-ferredoxins → Divinylprotochlorophyllide + 2 H2O + 2 ATP + 2 Reduced-ferredoxins  (cytosol)
Subsystem: superpathway of bacteriochlorophyll a biosynthesis